One subsystem of Model Exported from COBRA Toolbox (segrelab/Prochlorococcus_Model), a genome-scale metabolic model of Prochlorococcus marinus subsp. pastoris str. CCMP1986: 11 reactions and 6 genes.

1. GTP 7,8-8,9-dihydrolase
   3 H2O + GTP -> Diphosphate + Formate + 2_5-Diamino-6-(5-phospho-D-ribosylamino)pyrimidin-4(3H)-one  (cytoplasm)
   Genes: COBRAProtein324

2. 2,5-Diamino-6-hydroxy-4-(5-phosphoribosylamino)-pyrimidine 2-aminohydrolase
   H2O + 2_5-Diamino-6-(5-phospho-D-ribosylamino)pyrimidin-4(3H)-one -> Ammonia + 5-Amino-6-(5-phosphoribosylamino)uracil  (cytoplasm)
   Genes: COBRAProtein425

3. 5-amino-6-(5-phosphoribitylamino)uracil:NADP+ 1-oxidoreductase
   NADPH + H+ + 5-Amino-6-(5-phosphoribosylamino)uracil -> NADP+ + 5-Amino-6-(5-phospho-D-ribitylamino)uracil  (cytoplasm)
   Genes: COBRAProtein32 and COBRAProtein425

4. pyrimidine phosphatase
   H2O + 5-Amino-6-(5-phospho-D-ribitylamino)uracil <-> Orthophosphate + 5-Amino-6-(1-D-ribitylamino)uracil  (cytoplasm)

5. 5-amino-6-(D-ribitylamino)uracil butanedionetransferase
   5-Amino-6-(1-D-ribitylamino)uracil + L-3_4-Dihydroxybutan-2-one 4-phosphate -> 2 H2O + Orthophosphate + 6_7-Dimethyl-8-(D-ribityl)lumazine  (cytoplasm)
   Genes: COBRAProtein534

6. 6,7-Dimethyl-8-(1-D-ribityl)lumazine:6,7-dimethyl-8-(1-D-ribityl)lumazine 2,3-butanediyltransferase
   2 6_7-Dimethyl-8-(D-ribityl)lumazine -> Riboflavin + 5-Amino-6-(1-D-ribitylamino)uracil  (cytoplasm)
   Genes: COBRAProtein169

7. ATP:riboflavin 5-phosphotransferase
   ATP + Riboflavin -> ADP + FMN  (cytoplasm)
   Genes: COBRAProtein430

8. ATP:FMN adenylyltransferase
   ATP + FMN -> Diphosphate + FAD  (cytoplasm)
   Genes: COBRAProtein430 and COBRAProtein430

9. FMNH2:NADP+ oxidoreductase
   NADP+ + Reduced FMN <-> NADPH + FMN + H+  (cytoplasm)

10. D-ribulose 5-phosphate formate-lyase
   D-Ribulose 5-phosphate -> Formate + L-3_4-Dihydroxybutan-2-one 4-phosphate  (cytoplasm)
   Genes: COBRAProtein324

11. 5,6-dimethylbenzimidazole synthase
   NADH + Oxygen + H+ + Reduced FMN -> NAD+ + D-Erythrose 4-phosphate + Dimethylbenzimidazole  (cytoplasm)

Subsystem: Riboflavin metabolism